AGORA2 Bacillus cereus VD045: Lipopolysaccharide biosynthesis
Organism: Bacillus cereus VD045
3 reactions and 4 genes.

reaction | equation | compartment | EC | gene rule | PMID
GMHEPPA: D-glycero-D-manno-heptose 1,7-bisphosphate phosphatase | D-Glycero-D-manno-heptose 1,7-bisphosphate + H2O → D-Glycero-D-manno-heptose 1-phosphate + phosphate | cytosol | 3.1.3.82, 3.1.3.83 | IIE_RS13905 | -
KDOCT2: 3-deoxy-manno-octulosonate cytidylyltransferase | CTP + 3-Deoxy-D-manno-2-octulosonate → CMP-3-deoxy-D-manno-octulosonate + Diphosphate | cytosol | 2.7.7.38 | IIE_RS06090 or WP_000813592.1 | -
TDPDRRr: dTDP-4-dehydrorhamnose reductase, reversible | dTDP-4-dehydro-6-deoxy-L-mannose(2-) + H+ + NADPH ⇌ dTDP-L-rhamnose + NADP+ | cytosol | 1.1.1.133 | IIE_RS18700 or IIE_RS18700 | -